A KEGG organism pathway
Organism: Salmonella enterica subsp. enterica serovar Heidelberg B182 (Prokaryotes > Bacteria > Enterobacteria > Salmonella)
Genes are placed on KEGG's reference pathway by orthology. The organism may not use every step.

Reaction sequence 1
1) UDP-N-acetyl-alpha-D-glucosamine => UDP-3-O-(3-hydroxytetradecanoyl)-N-acetylglucosamine. (3R)-3-Hydroxytetradecanoyl-[acyl-carrier protein] + UDP-N-acetyl-alpha-D-glucosamine <=> Acyl-carrier protein + UDP-3-O-(3-hydroxytetradecanoyl)-N-acetylglucosamine (R04567, EC 2.3.1.129). Catalysed by UDP-N-acetylglucosamine acyltransferase: SU5_0877.
2) UDP-3-O-(3-hydroxytetradecanoyl)-N-acetylglucosamine => UDP-3-O-(3-hydroxytetradecanoyl)-D-glucosamine. UDP-3-O-(3-hydroxytetradecanoyl)-N-acetylglucosamine + H2O <=> UDP-3-O-(3-hydroxytetradecanoyl)-D-glucosamine + Acetate (R04587, EC 3.5.1.108). Catalysed by UDP-3-O-[3-hydroxymyristoyl] N-acetylglucosamine deacetylase: SU5_0768.
3) UDP-3-O-(3-hydroxytetradecanoyl)-D-glucosamine => UDP-2,3-bis(3-hydroxytetradecanoyl)glucosamine. UDP-3-O-(3-hydroxytetradecanoyl)-D-glucosamine + (3R)-3-Hydroxytetradecanoyl-[acyl-carrier protein] <=> UDP-2,3-bis(3-hydroxytetradecanoyl)glucosamine + Acyl-carrier protein (R04550, EC 2.3.1.191). Catalysed by UDP-3-O-[3-hydroxymyristoyl] glucosamine N-acyltransferase: SU5_0875.
4) UDP-2,3-bis(3-hydroxytetradecanoyl)glucosamine => Lipid X. UDP-2,3-bis(3-hydroxytetradecanoyl)glucosamine + H2O <=> UMP + Lipid X (R04549, EC 3.6.1.54). Catalysed by UDP-2,3-diacylglucosamine hydrolase: SU5_01228.
5) UDP-2,3-bis(3-hydroxytetradecanoyl)glucosamine + Lipid X => Lipid A disaccharide. UDP-2,3-bis(3-hydroxytetradecanoyl)glucosamine + Lipid X <=> UDP + Lipid A disaccharide (R04606, EC 2.4.1.182). Catalysed by lipid-A-disaccharide synthase: SU5_0878.
6) Lipid A disaccharide => 2,3,2'3'-Tetrakis(3-hydroxytetradecanoyl)-D-glucosaminyl-1,6-beta-D-glucosamine 1,4'-bisphosphate. ATP + Lipid A disaccharide <=> ADP + 2,3,2'3'-Tetrakis(3-hydroxytetradecanoyl)-D-glucosaminyl-1,6-beta-D-glucosamine 1,4'-bisphosphate (R04657, EC 2.7.1.130). Catalysed by tetraacyldisaccharide 4'-kinase: SU5_01614.
7) 2,3,2'3'-Tetrakis(3-hydroxytetradecanoyl)-D-glucosaminyl-1,6-beta-D-glucosamine 1,4'-bisphosphate => 3-Deoxy-D-manno-octulosonyl-lipid IV(A). 2,3,2'3'-Tetrakis(3-hydroxytetradecanoyl)-D-glucosaminyl-1,6-beta-D-glucosamine 1,4'-bisphosphate + CMP-3-deoxy-D-manno-octulosonate <=> 3-Deoxy-D-manno-octulosonyl-lipid IV(A) + CMP (R04658, EC 2.4.99.12). Catalysed by 3-deoxy-D-manno-octulosonic-acid transferase: SU5_04201.
8) 3-Deoxy-D-manno-octulosonyl-lipid IV(A) => KDO2-lipid IVA. 3-Deoxy-D-manno-octulosonyl-lipid IV(A) + CMP-3-deoxy-D-manno-octulosonate <=> KDO2-lipid IVA + CMP (R05074, EC 2.4.99.13). Catalysed by 3-deoxy-D-manno-octulosonic-acid transferase: SU5_04201.
9) KDO2-lipid IVA => Lauroyl-KDO2-lipid IV(A). Dodecanoyl-[acyl-carrier protein] + KDO2-lipid IVA <=> Lauroyl-KDO2-lipid IV(A) + Acyl-carrier protein (R05146, EC 2.3.1.241). Catalysed by Kdo2-lipid IVA lauroyltransferase/acyltransferase: SU5_01783.
10) Lauroyl-KDO2-lipid IV(A) => KDO2-lipid A. Tetradecanoyl-[acp] + Lauroyl-KDO2-lipid IV(A) <=> KDO2-lipid A + Acyl-carrier protein (R05075, EC 2.3.1.243). Catalysed by lauroyl-Kdo2-lipid IVA myristoyltransferase: SU5_02500.

Further reactions
* 1-Dephospho-KDO2-lipid A => 1-PEtN-KDO2-lipid A. Phosphatidylethanolamine + 1-Dephospho-KDO2-lipid A <=> Diacylglycerol + 1-PEtN-KDO2-lipid A (R12202, EC 2.7.8.43). Catalysed by lipid A ethanolaminephosphotransferase: SU5_0368.
* 4'-Dephosphorylated 1-PEtN-KDO-lipid A => H. pylori KDO-lipid A. 4'-Dephosphorylated 1-PEtN-KDO-lipid A + H2O <=> H. pylori KDO-lipid A + (R)-3-(Tetradecanoyloxy)hexadecanoic acid (R12204, EC 3.1.1.-). Catalysed by lipid A 3-O-deacylase: SU5_01947.
* Lipid IIA => Lipid IIB. Palmitoylphosphatidylcholine + Lipid IIA <=> 2-Acyl-sn-glycero-3-phosphocholine + Lipid IIB (R12206, EC 2.3.1.251). Catalysed by lipid IVA palmitoyltransferase: SU5_01318.
* 2,3,2'3'-Tetrakis(3-hydroxytetradecanoyl)-D-glucosaminyl-1,6-beta-D-glucosamine 1,4'-bisphosphate => Lipid IVB. Palmitoylphosphatidylcholine + 2,3,2'3'-Tetrakis(3-hydroxytetradecanoyl)-D-glucosaminyl-1,6-beta-D-glucosamine 1,4'-bisphosphate <=> 2-Acyl-sn-glycero-3-phosphocholine + Lipid IVB (R12187, EC 2.3.1.251). Catalysed by lipid IVA palmitoyltransferase: SU5_01318.
* Lipid IVB => Deacyl-lipid IVB. Lipid IVB + H2O <=> Deacyl-lipid IVB + (R)-3-Hydroxymyristic acid (R12198, EC 3.1.1.-). Catalysed by lipid A 3-O-deacylase: SU5_02840.
* 2,3,2'3'-Tetrakis(3-hydroxytetradecanoyl)-D-glucosaminyl-1,6-beta-D-glucosamine 1,4'-bisphosphate => Deacyl-lipid IVA. 2,3,2'3'-Tetrakis(3-hydroxytetradecanoyl)-D-glucosaminyl-1,6-beta-D-glucosamine 1,4'-bisphosphate + H2O <=> Deacyl-lipid IVA + (R)-3-Hydroxymyristic acid (R12199, EC 3.1.1.-). Catalysed by lipid A 3-O-deacylase: SU5_02840.
* Deacyl-lipid IVA => Deacyl-lipid IVB. Palmitoylphosphatidylcholine + Deacyl-lipid IVA <=> 2-Acyl-sn-glycero-3-phosphocholine + Deacyl-lipid IVB (R12200, EC 2.3.1.251). Catalysed by lipid IVA palmitoyltransferase: SU5_01318.
* (9Z)-Hexadec-9-enoyl-KDO2-lipid IV(A) => Palmitoleoyl-myristoyl-KDO2-lipid A. Tetradecanoyl-[acp] + (9Z)-Hexadec-9-enoyl-KDO2-lipid IV(A) <=> Palmitoleoyl-myristoyl-KDO2-lipid A + Acyl-carrier protein (R12197, EC 2.3.1.243). Catalysed by lauroyl-Kdo2-lipid IVA myristoyltransferase: SU5_02500.
* KDO2-lipid A => KDO2-lipid A 1-diphosphate. di-trans,poly-cis-Undecaprenyl diphosphate + KDO2-lipid A <=> di-trans,poly-cis-Undecaprenyl phosphate + KDO2-lipid A 1-diphosphate (R11186, EC 2.7.4.29). Catalysed by Kdo2-lipid A phosphotransferase: SU5_02807.
* KDO2-lipid A => PEtN-KDO2-lipid A. Phosphatidylethanolamine + KDO2-lipid A <=> 1,2-Diacyl-sn-glycerol + PEtN-KDO2-lipid A (R11204, EC 2.7.8.42). Catalysed by KDO II ethanolaminephosphotransferase: SU5_04111.
* KDO2-lipid A => KDO2-lipid A 1-(2-aminoethyl diphosphate). Phosphatidylethanolamine + KDO2-lipid A <=> Diacylglycerol + KDO2-lipid A 1-(2-aminoethyl diphosphate) (R11555, EC 2.7.8.43). Catalysed by lipid A ethanolaminephosphotransferase: SU5_0368.
* KDO2-lipid A 1-(2-aminoethyl diphosphate) => KDO2-lipid A 1,4'-bis(2-aminoethyl diphosphate). Phosphatidylethanolamine + KDO2-lipid A 1-(2-aminoethyl diphosphate) <=> Diacylglycerol + KDO2-lipid A 1,4'-bis(2-aminoethyl diphosphate) (R11557, EC 2.7.8.43). Catalysed by lipid A ethanolaminephosphotransferase: SU5_0368.
* KDO2-lipid A => 3'-O-Deacylated KDO2-lipid A. KDO2-lipid A + H2O <=> 3'-O-Deacylated KDO2-lipid A + (R)-3-(Tetradecanoyloxy)tetradecanoic acid (R12196, EC 3.1.1.-). Catalysed by lipid A 3-O-deacylase: SU5_01947.
* KDO2-lipid A => (S)-2-Hydroxymyristate-modified lipid A. KDO2-lipid A + 2-Oxoglutarate + Oxygen <=> (S)-2-Hydroxymyristate-modified lipid A + Succinate + CO2 (R12210, EC 1.14.11.-). Catalysed by beta-hydroxylase: SU5_0361.
* KDO2-lipid A => C16-KDO2-lipid A. Palmitoylphosphatidylcholine + KDO2-lipid A <=> 2-Acyl-sn-glycero-3-phosphocholine + C16-KDO2-lipid A (R12211, EC 2.3.1.251). Catalysed by lipid IVA palmitoyltransferase: SU5_01318.
* D-Arabinose 5-phosphate => 3-Deoxy-D-manno-octulosonate 8-phosphate. 3-Deoxy-D-manno-octulosonate 8-phosphate + Orthophosphate <=> Phosphoenolpyruvate + D-Arabinose 5-phosphate + H2O (R03254, EC 2.5.1.55). Catalysed by 2-dehydro-3-deoxyphosphooctonate aldolase (KDO 8-P synthase): SU5_02376.
* 3-Deoxy-D-manno-octulosonate 8-phosphate => 3-Deoxy-D-manno-octulosonate. 3-Deoxy-D-manno-octulosonate 8-phosphate + H2O <=> 3-Deoxy-D-manno-octulosonate + Orthophosphate (R03350, EC 3.1.3.45). Catalysed by 3-deoxy-D-manno-octulosonate 8-phosphate phosphatase (KDO 8-P phosphatase): SU5_03801.
* 3-Deoxy-D-manno-octulosonate => CMP-3-deoxy-D-manno-octulosonate. CTP + 3-Deoxy-D-manno-octulosonate <=> Diphosphate + CMP-3-deoxy-D-manno-octulosonate (R03351, EC 2.7.7.38). Catalysed by 3-deoxy-manno-octulosonate cytidylyltransferase (CMP-KDO synthetase): SU5_01617.
* Sedoheptulose 7-phosphate <=> D-glycero-beta-D-manno-Heptose 7-phosphate (R05645, EC 5.3.1.28). Catalysed by D-sedoheptulose 7-phosphate isomerase: SU5_0946.
* D-glycero-beta-D-manno-Heptose 7-phosphate => D-glycero-beta-D-manno-Heptose 1,7-bisphosphate. ATP + D-glycero-beta-D-manno-Heptose 7-phosphate <=> ADP + D-glycero-beta-D-manno-Heptose 1,7-bisphosphate (R05646, EC 2.7.1.167). Catalysed by D-beta-D-heptose 7-phosphate kinase / D-beta-D-heptose 1-phosphate adenosyltransferase: SU5_03696.
* D-glycero-beta-D-manno-Heptose 1,7-bisphosphate => D-glycero-beta-D-manno-Heptose 1-phosphate. D-glycero-beta-D-manno-Heptose 1,7-bisphosphate + H2O <=> D-glycero-beta-D-manno-Heptose 1-phosphate + Orthophosphate (R05647, EC 3.1.3.82). Catalysed by D-glycero-D-manno-heptose 1,7-bisphosphate phosphatase: SU5_0897.
* D-glycero-beta-D-manno-Heptose 1-phosphate => ADP-D-glycero-beta-D-manno-heptose. ATP + D-glycero-beta-D-manno-Heptose 1-phosphate <=> Diphosphate + ADP-D-glycero-beta-D-manno-heptose (R05644, EC 2.7.7.70). Catalysed by D-beta-D-heptose 7-phosphate kinase / D-beta-D-heptose 1-phosphate adenosyltransferase: SU5_03696.
* ADP-D-glycero-beta-D-manno-heptose <=> ADP-L-glycero-beta-D-manno-heptose (R05176, EC 5.1.3.20). Catalysed by ADP-L-glycero-D-manno-heptose 6-epimerase: SU5_04187.
* Sedoheptulose 7-phosphate <=> D-glycero-alpha-D-manno-Heptose 7-phosphate (R09769, EC 5.3.1.28). Catalysed by D-sedoheptulose 7-phosphate isomerase: SU5_0946.
* D-glycero-alpha-D-manno-Heptose 1,7-bisphosphate => D-glycero-alpha-D-manno-Heptose 1-phosphate. D-glycero-alpha-D-manno-Heptose 1,7-bisphosphate + H2O <=> D-glycero-alpha-D-manno-Heptose 1-phosphate + Orthophosphate (R09771, EC 3.1.3.83). Catalysed by D-glycero-D-manno-heptose 1,7-bisphosphate phosphatase: SU5_0897.
* Octadecanoyl-[acyl-carrier protein] + H. pylori KDO2-lipid IVA <=> Stearoyl-KDO2-lipid IVA + Acyl-carrier protein (R12193, EC 2.3.1.-). Catalysed by Kdo2-lipid IVA lauroyltransferase/acyltransferase: SU5_01783.
* D-Arabinose 5-phosphate <=> D-Ribulose 5-phosphate (R01530, EC 5.3.1.13). Catalysed by arabinose-5-phosphate isomerase: SU5_03800.
* 3-Deoxy-D-manno-octulosonyl-lipid IV(A) + CMP-3-deoxy-D-manno-octulosonate <=> Di[3-deoxy-D-manno-octulosonyl]-lipid IV(A) + CMP (R06285, EC 2.4.99.13). Catalysed by 3-deoxy-D-manno-octulosonic-acid transferase: SU5_04201.

Other genes on the map
* SU5_04189: Lipopolysaccharide heptosyltransferase I [K02841; EC 2.4.99.23]
* SU5_04188: ADP-heptose--lipooligosaccharide heptosyltransferase II [K02843; EC 2.4.99.24]
* SU5_04198: Lipopolysaccharide core biosynthesis protein WaaP [K02848; EC 2.7.1.235]
* SU5_0210: YijP [K19353; EC 2.7.8.-]
* SU5_04200: Lipopolysaccharide heptosyltransferase III [K02849; EC 2.4.99.25]
* SU5_04184: Beta-1,3-galactosyltransferase / Beta-1,4-galactosyltransferase [K19354; EC 2.4.1.-]
* SU5_04193: Lipopolysaccharide core biosynthesis protein RfaY [K02850; EC 2.7.1.-]
* SU5_04192: Lipopolysaccharide core biosynthesis protein RfaZ [K12981; EC 2.4.99.-]
* SU5_04199: UDP-glucose:(heptosyl) LPS alpha1,3-glucosyltransferase WaaG [K02844; EC 2.4.1.-]
* SU5_04191: Glycosyl transferases group 1 [K03280; EC 2.4.1.56]
* SU5_04195: UDP-glucose:(glucosyl)lipopolysaccharide alpha-1,3-glucosyltransferase WaaO [K03278; EC 2.4.1.44]
* SU5_04194: UDP-glucose:(glucosyl)lipopolysaccharide alpha-1,2-glucosyltransferase [K03279; EC 2.4.1.58]
* SU5_04190: Oligosaccharide repeat unit polymerase Wzy, O-antigen ligase [K02847; EC 2.4.99.26]

The pathway described above: Lipopolysaccharide biosynthesis - Salmonella enterica subsp. enterica serovar Heidelberg B182
KEGG pathway shb00540
Class: Metabolism > Glycan biosynthesis and metabolism

Modules complete in this genome
* KDO2-lipid A biosynthesis, Raetz pathway, LpxL-LpxM type (M00060)
